One subsystem of GCF_019125695.1 (pascalaldo/bigg_models_data), a genome-scale metabolic model of an organism or community that the file does not name: 3 reactions and 2 genes.
The model file names no subsystems; reactions are grouped by the subsystem or pathway that their identifiers have in BiGG, VMH, KEGG or MetaCyc, so a group may be only a fragment of its pathway.

1. L-aspartate oxidase, EC 1.4.1.21
   L-Aspartate + NAD+ → 2 H+ + Iminoaspartate + NADH  (cytosol)
   Genes: CLOINNGCF_019125695_14655

2. L-aspartate oxidase, EC 1.4.1.21
   L-Aspartate + NADP+ → 2 H+ + Iminoaspartate + NADPH  (cytosol)
   Genes: CLOINNGCF_019125695_14655

3. NAPRTase (rev), EC 2.4.2.11
   H+ + Nicotinate + 5-Phospho-alpha-D-ribose 1-diphosphate ⇌ Nicotinate D-ribonucleotide + Diphosphate  (cytosol)
   Genes: CLOINNGCF_019125695_04615

Subsystem: Nicotinate and nicotinamide metabolism